One subsystem of Generated from BioCyc Pathway/Genome Database (SystemsBioinformatics/pub-data), a genome-scale metabolic model of Pseudomonas putida KT2440: 3 reactions and 5 genes.

1. 1.3.1.2-RXN
   uracil + NADPH + H+ => 5,6-dihydrouracil + NADP+  (CCO-CYTOSOL)
   Genes: (PP_4037) or (PP_4038)
   Note: BIOCYC: 1.3.1.2-RXN

2. 5,6-Dihydrouracil amidohydrolase, EC 3.5.2.2
   5,6-dihydrouracil + H2O => 3-ureidopropanoate + H+  (CCO-CYTOSOL)
   Genes: PP_4036
   Note: BIOCYC: DIHYDROPYRIMIDINASE-RXN

3. N-Carbamoyl-beta-alanine amidohydrolase, EC 3.5.1.6
   3-ureidopropanoate + H2O + 2 H+ => beta-alanine + ammonium + CO2  (CCO-CYTOSOL)
   Genes: (PP_0614) or (PP_4034)
   Note: BIOCYC: BETA-UREIDOPROPIONASE-RXN

Genes: PP_4037, PP_4038, PP_4036, PP_0614, PP_4034

Subsystem: uracil degradation I (reductive)